One subsystem of EMBL GEMs Bacillus persicus B48 IBRC M 10115 DSM 25386 CECT 8001, a genome-scale metabolic model of Bacillus persicus B48 IBRC M 10115 DSM 25386 CECT 8001: 24 reactions and 13 genes.
The model file names no subsystems; reactions are grouped by the subsystem or pathway that their identifiers have in BiGG, VMH, KEGG or MetaCyc, so a group may be only a fragment of its pathway.

1. Calcium / sodium antiporter (1:1)
   Calcium [cytosol] + Sodium [periplasm] <-> Sodium [cytosol] + Calcium [periplasm]
   Genes: WP_090746178.1

2. Cadmium (+2) transport in via permease (no H+)
   Cadmium [periplasm] -> Cadmium [cytosol]
   Genes: WP_090742894.1

3. Chloride transport out via proton antiport (2:1) (periplasm)
   H+ [cytosol] + 2 Chloride [periplasm] -> 2 Chloride [cytosol] + H+ [periplasm]
   Genes: WP_090740851.1

4. Cuprous Oxidase (Cu+1), EC 1.16.3
   4 Cu+ + 4 H+ + O2 -> 4 Cu2+ + 2 H2O  (periplasm)
   Genes: WP_090746172.1

5. Copper transport in via permease (no H+)
   Cu2+ [periplasm] -> Cu2+ [cytosol]
   Genes: WP_090742894.1

6. Iron (II) transport via ABC system (periplasm)
   ATP [cytosol] + H2O [cytosol] + Fe2+ [periplasm] -> ADP [cytosol] + Fe2+ [cytosol] + H+ [cytosol] + Phosphate [cytosol]
   Genes: WP_090748364.1 or WP_090749145.1

7. Iron (+2) transport in via permease (no H+)
   Fe2+ [periplasm] -> Fe2+ [cytosol]
   Genes: WP_090742894.1

8. Fe-enterobactin transport via ABC system (periplasm), EC 3.6.3.34
   ATP [cytosol] + H2O [cytosol] + Fe-enterobactin [periplasm] -> ADP [cytosol] + Fe-enterobactin [cytosol] + H+ [cytosol] + Phosphate [cytosol]

9. Fe-enterobactin reduction (Fe(III)-unloading)
   2 Fe-enterobactin + Reduced riboflavin -> 2 Enterochelin + 2 Fe2+ + 2 H+ + Riboflavin  (cytosol)

10. Enterochelin transport (secretion periplasm)
   Enterochelin [periplasm] + H+ [periplasm] -> H+ [cytosol] + Enterochelin [extracellular space]

11. Ferroxidase, EC 1.16.3.1
   4 Fe2+ + 4 H+ + O2 -> 4 Fe3+ + 2 H2O  (periplasm)
   Genes: WP_090746172.1

12. Iron (III) transport via ABC system (periplasm to cytoplasm), EC 3.6.3.30
   ATP [cytosol] + H2O [cytosol] + Fe3+ [periplasm] -> ADP [cytosol] + Fe3+ [cytosol] + H+ [cytosol] + Phosphate [cytosol]
   Genes: WP_090750394.1 and WP_090750396.1 and WP_090750398.1

13. Magnesium (Mg+2) transport in/out via proton antiport (periplasm)
   2 H+ [cytosol] + Magnesium [periplasm] <-> Magnesium [cytosol] + 2 H+ [periplasm]

14. Magnesium (Mg+2) ABC transporter (ubtake, periplasm), EC 3.6.3.2
   ATP [cytosol] + H2O [cytosol] + Magnesium [periplasm] -> ADP [cytosol] + H+ [cytosol] + Magnesium [cytosol] + Phosphate [cytosol]
   Genes: WP_090743515.1

15. Manganese transport in via permease (no H+)
   Mn2+ [periplasm] -> Mn2+ [cytosol]
   Genes: WP_090742894.1

16. Sodium transport out via proton antiport (cytoplasm to periplasm)
   Sodium [cytosol] + H+ [periplasm] -> H+ [cytosol] + Sodium [periplasm]
   Genes: WP_090740820.1

17. Ammonia reversible transport (periplasm)
   Ammonium [periplasm] <-> Ammonium [cytosol]
   Genes: none (spontaneous)

18. O2 transport via diffusion (periplasm)
   O2 [periplasm] <-> O2 [cytosol]
   Genes: none (spontaneous)

19. Phosphate reversible transport via symport (periplasm)
   H+ [periplasm] + Phosphate [periplasm] <-> H+ [cytosol] + Phosphate [cytosol]

20. Zinc transport in via permease (no H+)
   Zinc [periplasm] -> Zinc [cytosol]
   Genes: WP_090742894.1

21. Cobalt (Co+2) ABC transporter (periplasm)
   ATP [cytosol] + Co2+ [cytosol] + H2O [cytosol] -> ADP [cytosol] + H+ [cytosol] + Phosphate [cytosol] + Co2+ [periplasm]
   Genes: WP_090744036.1

22. Cobalt transport in via permease (no H+)
   Co2+ [periplasm] -> Co2+ [cytosol]
   Genes: WP_090742894.1

23. Nitrite transport in via proton symport, reversible (periplasm)
   H+ [periplasm] + Nitrite [periplasm] <-> H+ [cytosol] + Nitrite [cytosol]
   Genes: WP_090746655.1

24. Nitrate transport in via nitrite antiport (periplasm)
   Nitrite [cytosol] + Nitrate [periplasm] -> Nitrate [cytosol] + Nitrite [periplasm]
   Genes: WP_090746655.1

Subsystem: Inorganic Ion Transport and Metabolism